One subsystem of puh1_transposed_filled_constrained (YahyaFarooqi/AntiGEM), a genome-scale metabolic model of Bacillus subtilis subsp. subtilis str. 168: 4 reactions and 4 genes.
The model file names no subsystems; reactions are grouped by the subsystem or pathway that their identifiers have in BiGG, VMH, KEGG or MetaCyc, so a group may be only a fragment of its pathway.

- 3-Phospho-D-glycerate + NAD+ <=> 3-Phosphohydroxypyruvate + H+ + NADH in the cytosol. Phosphoglycerate dehydrogenase (EC 1.1.1.95), encoded by serA [BSU23070].
- 3-Phosphohydroxypyruvate + L-Glutamate <=> 2-Oxoglutarate + O-Phospho-L-serine in the cytosol. Phosphoserine transaminase (EC 2.6.1.52), encoded by serC [BSU10020].
- H2O + O-Phospho-L-serine => Phosphate + L-Serine in the cytosol. Phosphoserine phosphatase (L-serine) (EC 3.1.3.3), encoded by rsbX [BSU04740].
- L-Serine + 5,6,7,8-Tetrahydrofolate <=> Glycine + H2O + 5,10-Methylenetetrahydrofolate in the cytosol. Glycine hydroxymethyltransferase, reversible (EC 2.1.2.1), encoded by glyA [BSU36900].

Subsystem: Glycine and Serine Metabolism